# Metabolic pathways - Vibrio sabulosilitoris MAO6 (part 1 of 2)
KEGG pathway vsb01100
Organism: Vibrio sabulosilitoris MAO6
The steps and any description are KEGG's general ones. This genome's genes are matched to them by orthology.
Only part of this genome's gene assignments is listed here.
Class: Pathway map

Citrate cycle, first carbon oxidation, oxaloacetate => 2-oxoglutarate (module M00010, complete in this genome):
1. Oxaloacetate + Acetyl-CoA <=> Citrate. Reaction R00351.
2. Citrate <=> Isocitrate. Citrate <=> cis-Aconitate + H2O (R01325, EC 4.2.1.3). Catalysed by aconitate hydratase 2 / 2-methylisocitrate dehydratase: acnB_1 (MAO6_08820). Then: Isocitrate <=> cis-Aconitate + H2O (R01900, EC 4.2.1.3). Catalysed by aconitate hydratase 2 / 2-methylisocitrate dehydratase: acnB_1. Alternatively: Citrate <=> Isocitrate (R01324, EC 4.2.1.3). Catalysed by aconitate hydratase 2 / 2-methylisocitrate dehydratase: acnB_1.
3. Isocitrate <=> 2-Oxoglutarate. Reaction R01899 then R00268 or R00267 or R00709.

Glutathione biosynthesis, glutamate => glutathione (module M00118, complete in this genome):
1. L-Glutamate <=> gamma-L-Glutamyl-L-cysteine. ATP + L-Glutamate + L-Cysteine <=> ADP + Orthophosphate + gamma-L-Glutamyl-L-cysteine (R00894, EC 6.3.2.2). Catalysed by glutamate---cysteine ligase: gshA (MAO6_08320).
2. gamma-L-Glutamyl-L-cysteine <=> Glutathione. ATP + gamma-L-Glutamyl-L-cysteine + Glycine <=> ADP + Orthophosphate + Glutathione (R00497, EC 6.3.2.3). Catalysed by glutathione synthase: gshB (MAO6_00390).

Dissimilatory nitrate reduction, nitrate => ammonia (module M00530, complete in this genome):
1. Nitrate <=> Nitrite. Nitrite + Acceptor + H2O <=> Nitrate + Reduced acceptor (R00798, EC 1.7.99.-). Catalysed by nitrate reductase (cytochrome): napA (MAO6_32910). Alternatively: 2 Ferrocytochrome + Nitrate <=> 2 Ferricytochrome + Nitrite + H2O (R03071, EC 1.9.6.1). Catalysed by nitrate reductase (cytochrome): napA.
2. Nitrite <=> Ammonia. Reaction R00787 or R05712.

Proline degradation, proline => glutamate (module M00970, complete in this genome):
1. L-Proline <=> (S)-1-Pyrroline-5-carboxylate. L-Proline + Quinone <=> (S)-1-Pyrroline-5-carboxylate + Hydroquinone (R01253, EC 1.5.5.2). Catalysed by RHH-type transcriptional regulator, proline utilization regulon repressor / proline dehydrogenase / delta 1-pyrroline-5-carboxylate dehydrogenase: putA (MAO6_31430).
2. (S)-1-Pyrroline-5-carboxylate <=> L-Glutamate 5-semialdehyde. L-Glutamate 5-semialdehyde <=> (S)-1-Pyrroline-5-carboxylate + H2O (R03314). Non-enzymatic.
3. L-Glutamate 5-semialdehyde <=> L-Glutamate. L-Glutamate 5-semialdehyde + NADP+ + H2O <=> L-Glutamate + NADPH + H+ (R13148, EC 1.2.1.88). Catalysed by RHH-type transcriptional regulator, proline utilization regulon repressor / proline dehydrogenase / delta 1-pyrroline-5-carboxylate dehydrogenase: putA.

UDP-GlcNAc biosynthesis, prokaryotes, Fru-6P => UDP-GlcNAc (module M00909, complete in this genome):
1. D-Fructose 6-phosphate <=> D-Glucosamine 6-phosphate. Reaction R00768.
2. D-Glucosamine 6-phosphate <=> alpha-D-Glucosamine 1-phosphate. Reaction R02060.
3. alpha-D-Glucosamine 1-phosphate <=> N-Acetyl-alpha-D-glucosamine 1-phosphate. Acetyl-CoA + alpha-D-Glucosamine 1-phosphate <=> CoA + N-Acetyl-alpha-D-glucosamine 1-phosphate (R05332, EC 2.3.1.157). Catalysed by bifunctional UDP-N-acetylglucosamine pyrophosphorylase / glucosamine-1-phosphate N-acetyltransferase: glmU (MAO6_03720).
4. N-Acetyl-alpha-D-glucosamine 1-phosphate <=> UDP-N-acetyl-alpha-D-glucosamine. UTP + N-Acetyl-alpha-D-glucosamine 1-phosphate <=> Diphosphate + UDP-N-acetyl-alpha-D-glucosamine (R00416, EC 2.7.7.23). Catalysed by bifunctional UDP-N-acetylglucosamine pyrophosphorylase / glucosamine-1-phosphate N-acetyltransferase: glmU.

Methionine biosynthesis, aspartate => homoserine => methionine (module M00017, partly present):
1. L-Aspartate <=> 4-Phospho-L-aspartate. ATP + L-Aspartate <=> ADP + 4-Phospho-L-aspartate (R00480, EC 2.7.2.4). Catalysed by aspartate kinase: lysC (MAO6_07580); bifunctional aspartokinase / homoserine dehydrogenase 1: thrA (MAO6_09270).
2. 4-Phospho-L-aspartate <=> L-Aspartate 4-semialdehyde. Reaction R02291.
3. L-Aspartate 4-semialdehyde <=> L-Homoserine. L-Homoserine + NAD+ <=> L-Aspartate 4-semialdehyde + NADH + H+ (R01773, EC 1.1.1.3). Catalysed by bifunctional aspartokinase / homoserine dehydrogenase 1: thrA. Alternatively: L-Homoserine + NADP+ <=> L-Aspartate 4-semialdehyde + NADPH + H+ (R01775, EC 1.1.1.3). Catalysed by bifunctional aspartokinase / homoserine dehydrogenase 1: thrA.
4. L-Homoserine <=> O-Succinyl-L-homoserine. Reaction R01777.
5. O-Succinyl-L-homoserine <=> L-Cystathionine. Reaction R03260.
6. From the product of step 3: L-Homoserine <=> O-Phospho-L-homoserine. ATP + L-Homoserine <=> ADP + O-Phospho-L-homoserine (R01771, EC 2.7.1.39). Catalysed by homoserine kinase: thrB (MAO6_09280).
7. O-Phospho-L-homoserine <=> L-Cystathionine. Reaction R13363.
8. L-Cystathionine <=> L-Homocysteine. L-Cystathionine + H2O <=> L-Homocysteine + Ammonia + Pyruvate (R01286, EC 4.4.1.13). Catalysed by cysteine-S-conjugate beta-lyase: MAO6_15630.
9. L-Homocysteine <=> L-Methionine. Reaction R00946 or R04405.

Heme biosynthesis, plants and bacteria, glutamate => heme (module M00121, partly present):
1. L-Glutamate <=> L-Glutamyl-tRNA(Glu). tRNA(Glu) + L-Glutamate + ATP <=> L-Glutamyl-tRNA(Glu) + Diphosphate + AMP (R05578, EC 6.1.1.17). Catalysed by glutamyl-tRNA synthetase: gltX (MAO6_11580).
2. L-Glutamyl-tRNA(Glu) <=> (S)-4-Amino-5-oxopentanoate. L-Glutamyl-tRNA(Glu) + NADPH + H+ <=> (S)-4-Amino-5-oxopentanoate + tRNA(Glu) + NADP+ (R04109, EC 1.2.1.70). Catalysed by glutamyl-tRNA reductase: hemA (MAO6_11860).
3. (S)-4-Amino-5-oxopentanoate <=> 5-Aminolevulinate. Reaction R02272.
4. 5-Aminolevulinate <=> Porphobilinogen. Reaction R00036.
5. Porphobilinogen <=> Hydroxymethylbilane. 4 Porphobilinogen + H2O <=> Hydroxymethylbilane + 4 Ammonia (R00084, EC 2.5.1.61). Catalysed by hydroxymethylbilane synthase: hemC (MAO6_02680).
6. Hydroxymethylbilane <=> Uroporphyrinogen III. Reaction R03165.
7. Uroporphyrinogen III <=> Coproporphyrinogen III. Uroporphyrinogen III <=> Coproporphyrinogen III + 4 CO2 (R03197, EC 4.1.1.37). Catalysed by uroporphyrinogen decarboxylase: hemE (MAO6_06610).
8. Coproporphyrinogen III <=> Protoporphyrinogen IX. Coproporphyrinogen III + 2 S-Adenosyl-L-methionine <=> Protoporphyrinogen IX + 2 CO2 + 2 L-Methionine + 2 5'-Deoxyadenosine (R06895, EC 1.3.98.3). Catalysed by oxygen-independent coproporphyrinogen III oxidase: hemN (MAO6_04360).
9. Protoporphyrinogen IX <=> Protoporphyrin. Reaction R03222 or R09489 or R12605.
10. Protoporphyrin <=> Heme. Reaction R00310.

Tyrosine biosynthesis, chorismate => HPP => tyrosine (module M00025, partly present):
1. Chorismate <=> Prephenate (R01715, EC 5.4.99.5). Catalysed by chorismate mutase / prephenate dehydrogenase: tyrA (MAO6_29170).
2. Prephenate <=> 3-(4-Hydroxyphenyl)pyruvate. Prephenate + NAD+ <=> 3-(4-Hydroxyphenyl)pyruvate + CO2 + NADH + H+ (R01728, EC 1.3.1.12). Catalysed by chorismate mutase / prephenate dehydrogenase: tyrA.
3. 3-(4-Hydroxyphenyl)pyruvate <=> L-Tyrosine. L-Tyrosine + 2-Oxoglutarate <=> 3-(4-Hydroxyphenyl)pyruvate + L-Glutamate (R00734, EC 2.6.1.9). Catalysed by histidinol-phosphate aminotransferase: hisC (MAO6_22920).

Glycine cleavage system (module M00621, partly present):
1. Glycine + Lipoylprotein <=> [Protein]-S8-aminomethyldihydrolipoyllysine + CO2. Reaction R03425.
2. [Protein]-S8-aminomethyldihydrolipoyllysine + Tetrahydrofolate <=> Dihydrolipoylprotein + 5,10-Methylenetetrahydrofolate + Ammonia (R04125, EC 2.1.2.10). Catalysed by glycine cleavage system T protein (aminomethyltransferase): gcvT (MAO6_42780).
3. Dihydrolipoylprotein <=> Lipoylprotein. Dihydrolipoylprotein + NAD+ <=> Lipoylprotein + NADH + H+ (R03815, EC 1.8.1.4). Catalysed by dihydrolipoyl dehydrogenase: MAO6_06240, lpdA_1 (MAO6_08590).
4. From the substrate of step 2: Glycine + Tetrahydrofolate <=> Ammonia + 5,10-Methylenetetrahydrofolate. Glycine + Tetrahydrofolate + NAD+ <=> 5,10-Methylenetetrahydrofolate + Ammonia + CO2 + NADH + H+ (R01221, EC 1.4.1.27). Catalysed by dihydrolipoyl dehydrogenase: MAO6_06240, lpdA_1; glycine cleavage system T protein (aminomethyltransferase): gcvT.

Pentose phosphate pathway, oxidative phase, glucose-6P => ribulose-5P (module M00006, partly present):
1. beta-D-Glucose 6-phosphate <=> D-Glucono-1,5-lactone 6-phosphate. Reaction R02736 or R10907.
2. D-Glucono-1,5-lactone 6-phosphate <=> 6-Phospho-D-gluconate. Reaction R02035.
3. 6-Phospho-D-gluconate <=> D-Ribulose 5-phosphate. 6-Phospho-D-gluconate + NADP+ <=> D-Ribulose 5-phosphate + CO2 + NADPH + H+ (R01528, EC 1.1.1.44). Catalysed by 6-phosphogluconate dehydrogenase: gnd (MAO6_33600). Alternatively: 6-Phospho-D-gluconate + NAD+ <=> D-Ribulose 5-phosphate + CO2 + NADH + H+ (R10221, EC 1.1.1.343). Catalysed by 6-phosphogluconate dehydrogenase: gnd.

Guanine ribonucleotide degradation, GMP => Urate (module M00959, partly present):
1. GMP <=> Guanosine. GMP + H2O <=> Guanosine + Orthophosphate (R01227, EC 3.1.3.5). Catalysed by 5'/3'-nucleotidase: surE (MAO6_08100).
2. Guanosine <=> Guanine. Guanosine + Orthophosphate <=> Guanine + alpha-D-Ribose 1-phosphate (R02147, EC 2.4.2.1). Catalysed by purine-nucleoside phosphorylase: deoD (MAO6_09440).
3. Guanine <=> Xanthine. Reaction R01676.
4. Xanthine <=> Urate. Reaction R02103 or R02107.

Further reactions:
* Acetyl-[acyl-carrier protein] + Malonyl-[acyl-carrier protein] <=> Acetoacetyl-[acp]. Acetyl-[acyl-carrier protein] + Malonyl-[acyl-carrier protein] <=> Acetoacetyl-[acp] + CO2 + Acyl-carrier protein (R04355, EC 2.3.1.179, 2.3.1.41). Catalysed by 3-oxoacyl-[acyl-carrier-protein] synthase I: fabB (MAO6_12630); 3-oxoacyl-[acyl-carrier-protein] synthase II: fabF (MAO6_13180).
* (3R)-3-Hydroxybutanoyl-[acyl-carrier protein] <=> But-2-enoyl-[acyl-carrier protein]. (3R)-3-Hydroxybutanoyl-[acyl-carrier protein] <=> But-2-enoyl-[acyl-carrier protein] + H2O (R04428, EC 4.2.1.59). Catalysed by 3-hydroxyacyl-[acyl-carrier protein] dehydratase / trans-2-decenoyl-[acyl-carrier protein] isomerase: fabA_1 (MAO6_18700).
* Butyryl-[acp] + Malonyl-[acyl-carrier protein] <=> 3-Oxohexanoyl-[acp]. Butyryl-[acp] + Malonyl-[acyl-carrier protein] <=> 3-Oxohexanoyl-[acp] + CO2 + Acyl-carrier protein (R04952, EC 2.3.1.179, 2.3.1.41). Catalysed by 3-oxoacyl-[acyl-carrier-protein] synthase I: fabB; 3-oxoacyl-[acyl-carrier-protein] synthase II: fabF.
* (3R)-3-Hydroxyhexanoyl-[acyl-carrier protein] <=> trans-Hex-2-enoyl-[acp]. (3R)-3-Hydroxyhexanoyl-[acyl-carrier protein] <=> trans-Hex-2-enoyl-[acp] + H2O (R04954, EC 4.2.1.59). Catalysed by 3-hydroxyacyl-[acyl-carrier protein] dehydratase / trans-2-decenoyl-[acyl-carrier protein] isomerase: fabA_1.
* Hexanoyl-[acp] + Malonyl-[acyl-carrier protein] <=> 3-Oxooctanoyl-[acp]. Hexanoyl-[acp] + Malonyl-[acyl-carrier protein] <=> 3-Oxooctanoyl-[acp] + CO2 + Acyl-carrier protein (R04957, EC 2.3.1.179, 2.3.1.41). Catalysed by 3-oxoacyl-[acyl-carrier-protein] synthase I: fabB; 3-oxoacyl-[acyl-carrier-protein] synthase II: fabF.
* (3R)-3-Hydroxyoctanoyl-[acyl-carrier protein] <=> trans-Oct-2-enoyl-[acp]. (3R)-3-Hydroxyoctanoyl-[acyl-carrier protein] <=> trans-Oct-2-enoyl-[acp] + H2O (R04537, EC 4.2.1.59). Catalysed by 3-hydroxyacyl-[acyl-carrier protein] dehydratase / trans-2-decenoyl-[acyl-carrier protein] isomerase: fabA_1.
* Octanoyl-[acp] + Malonyl-[acyl-carrier protein] <=> 3-Oxodecanoyl-[acp]. Octanoyl-[acp] + Malonyl-[acyl-carrier protein] <=> 3-Oxodecanoyl-[acp] + CO2 + Acyl-carrier protein (R04960, EC 2.3.1.179, 2.3.1.41). Catalysed by 3-oxoacyl-[acyl-carrier-protein] synthase I: fabB; 3-oxoacyl-[acyl-carrier-protein] synthase II: fabF.
* (3R)-3-Hydroxydecanoyl-[acyl-carrier protein] <=> trans-Dec-2-enoyl-[acp]. (3R)-3-Hydroxydecanoyl-[acyl-carrier protein] <=> trans-Dec-2-enoyl-[acp] + H2O (R04535, EC 4.2.1.59). Catalysed by 3-hydroxyacyl-[acyl-carrier protein] dehydratase / trans-2-decenoyl-[acyl-carrier protein] isomerase: fabA_1.
* Decanoyl-[acp] + Malonyl-[acyl-carrier protein] <=> 3-Oxododecanoyl-[acp]. Decanoyl-[acp] + Malonyl-[acyl-carrier protein] <=> 3-Oxododecanoyl-[acp] + CO2 + Acyl-carrier protein (R04963, EC 2.3.1.179, 2.3.1.41). Catalysed by 3-oxoacyl-[acyl-carrier-protein] synthase I: fabB; 3-oxoacyl-[acyl-carrier-protein] synthase II: fabF.
* (3R)-3-Hydroxydodecanoyl-[acyl-carrier protein] <=> trans-Dodec-2-enoyl-[acp]. (3R)-3-Hydroxydodecanoyl-[acyl-carrier protein] <=> trans-Dodec-2-enoyl-[acp] + H2O (R04965, EC 4.2.1.59). Catalysed by 3-hydroxyacyl-[acyl-carrier protein] dehydratase / trans-2-decenoyl-[acyl-carrier protein] isomerase: fabA_1.
* Dodecanoyl-[acyl-carrier protein] + Malonyl-[acyl-carrier protein] <=> 3-Oxotetradecanoyl-[acp]. Dodecanoyl-[acyl-carrier protein] + Malonyl-[acyl-carrier protein] <=> 3-Oxotetradecanoyl-[acp] + CO2 + Acyl-carrier protein (R04726, EC 2.3.1.179, 2.3.1.41). Catalysed by 3-oxoacyl-[acyl-carrier-protein] synthase I: fabB; 3-oxoacyl-[acyl-carrier-protein] synthase II: fabF.
* (3R)-3-Hydroxytetradecanoyl-[acyl-carrier protein] <=> trans-Tetradec-2-enoyl-[acp]. (3R)-3-Hydroxytetradecanoyl-[acyl-carrier protein] <=> trans-Tetradec-2-enoyl-[acp] + H2O (R04568, EC 4.2.1.59). Catalysed by 3-hydroxyacyl-[acyl-carrier protein] dehydratase / trans-2-decenoyl-[acyl-carrier protein] isomerase: fabA_1.
* Tetradecanoyl-[acp] + Malonyl-[acyl-carrier protein] <=> 3-Oxohexadecanoyl-[acp]. Tetradecanoyl-[acp] + Malonyl-[acyl-carrier protein] <=> 3-Oxohexadecanoyl-[acp] + CO2 + Acyl-carrier protein (R04968, EC 2.3.1.179, 2.3.1.41). Catalysed by 3-oxoacyl-[acyl-carrier-protein] synthase I: fabB; 3-oxoacyl-[acyl-carrier-protein] synthase II: fabF.
* (3R)-3-Hydroxypalmitoyl-[acyl-carrier protein] <=> trans-Hexadec-2-enoyl-[acp]. (3R)-3-Hydroxypalmitoyl-[acyl-carrier protein] <=> trans-Hexadec-2-enoyl-[acp] + H2O (R04544, EC 4.2.1.59). Catalysed by 3-hydroxyacyl-[acyl-carrier protein] dehydratase / trans-2-decenoyl-[acyl-carrier protein] isomerase: fabA_1.
* 3-Oxopalmitoyl-CoA <=> Tetradecanoyl-CoA + Acetyl-CoA. Tetradecanoyl-CoA + Acetyl-CoA <=> CoA + 3-Oxopalmitoyl-CoA (R03991, EC 2.3.1.16). Catalysed by acetyl-CoA acyltransferase: fadA (MAO6_03710).
* 3-Oxotetradecanoyl-CoA <=> Lauroyl-CoA + Acetyl-CoA. Lauroyl-CoA + Acetyl-CoA <=> CoA + 3-Oxotetradecanoyl-CoA (R03858, EC 2.3.1.16). Catalysed by acetyl-CoA acyltransferase: fadA.
* 3-Oxododecanoyl-CoA <=> Decanoyl-CoA + Acetyl-CoA. Decanoyl-CoA + Acetyl-CoA <=> CoA + 3-Oxododecanoyl-CoA (R04742, EC 2.3.1.16). Catalysed by acetyl-CoA acyltransferase: fadA.
* 3-Oxodecanoyl-CoA <=> Octanoyl-CoA + Acetyl-CoA. Octanoyl-CoA + Acetyl-CoA <=> CoA + 3-Oxodecanoyl-CoA (R03778, EC 2.3.1.16). Catalysed by acetyl-CoA acyltransferase: fadA.
* 3-Oxooctanoyl-CoA <=> Hexanoyl-CoA + Acetyl-CoA. Hexanoyl-CoA + Acetyl-CoA <=> CoA + 3-Oxooctanoyl-CoA (R04747, EC 2.3.1.16). Catalysed by acetyl-CoA acyltransferase: fadA.
* 3-Oxohexanoyl-CoA <=> Butanoyl-CoA + Acetyl-CoA. Acetyl-CoA + Butanoyl-CoA <=> CoA + 3-Oxohexanoyl-CoA (R01177, EC 2.3.1.16). Catalysed by acetyl-CoA acyltransferase: fadA.
* Acetoacetyl-CoA <=> Acetyl-CoA. 2 Acetyl-CoA <=> CoA + Acetoacetyl-CoA (R00238, EC 2.3.1.16). Catalysed by acetyl-CoA acyltransferase: fadA.
* Acetyl-CoA <=> Malonyl-CoA. ATP + Acetyl-CoA + HCO3- <=> ADP + Orthophosphate + Malonyl-CoA (R00742, EC 6.4.1.2). Catalysed by acetyl-CoA carboxylase, biotin carboxylase subunit: accC (MAO6_01710); acetyl-CoA carboxylase carboxyl transferase subunit beta: accD (MAO6_12680).
* Propenoyl-CoA <=> Propanoyl-CoA. Propanoyl-CoA + NADP+ <=> Propenoyl-CoA + NADPH + H+ (R00919, EC 1.3.1.-). Catalysed by acrylyl-CoA reductase (NADPH): MAO6_03570.
* Succinate <=> Fumarate. Quinone + Succinate <=> Hydroquinone + Fumarate (R02164, EC 1.3.5.1). Catalysed by succinate dehydrogenase flavoprotein subunit: frdA (MAO6_04610); succinate dehydrogenase subunit C: frdC (MAO6_04590).
* Acetaldehyde <=> Acetyl-CoA. Acetaldehyde + CoA + NAD+ <=> Acetyl-CoA + NADH + H+ (R00228, EC 1.2.1.10). Catalysed by acetaldehyde dehydrogenase / alcohol dehydrogenase: adhE (MAO6_25000).
* 3-Oxo-OPC8-CoA <=> OPC6-CoA. OPC6-CoA + Acetyl-CoA <=> CoA + 3-Oxo-OPC8-CoA (R07891, EC 2.3.1.16). Catalysed by acetyl-CoA acyltransferase: fadA.
* 3-Oxo-OPC6-CoA <=> OPC4-CoA. OPC4-CoA + Acetyl-CoA <=> CoA + 3-Oxo-OPC6-CoA (R07895, EC 2.3.1.16). Catalysed by acetyl-CoA acyltransferase: fadA.
* 3-Oxo-OPC4-CoA <=> (+)-7-Isojasmonic acid CoA. (+)-7-Isojasmonic acid CoA + Acetyl-CoA <=> CoA + 3-Oxo-OPC4-CoA (R07899, EC 2.3.1.16). Catalysed by acetyl-CoA acyltransferase: fadA.
* Phosphoenolpyruvate <=> Oxaloacetate. Orthophosphate + Oxaloacetate <=> H2O + Phosphoenolpyruvate + CO2 (R00345, EC 4.1.1.31). Catalysed by phosphoenolpyruvate carboxylase: ppc (MAO6_01770).
* Succinate <=> Succinyl-CoA. ATP + Succinate + CoA <=> ADP + Orthophosphate + Succinyl-CoA (R00405, EC 6.2.1.5). Catalysed by succinyl-CoA synthetase alpha subunit: sucD (MAO6_26690); succinyl-CoA synthetase beta subunit: sucC (MAO6_26700).
* 2-Oxoglutarate <=> L-Glutamate. L-Glutamate + NADP+ + H2O <=> 2-Oxoglutarate + Ammonia + NADPH + H+ (R00248, EC 1.4.1.13). Catalysed by glutamate synthase (NADPH) large chain: gltB_1 (MAO6_09170).
* 3-Phospho-D-glyceroyl phosphate <=> D-Glyceraldehyde 3-phosphate. D-Glyceraldehyde 3-phosphate + Orthophosphate + NAD+ <=> 3-Phospho-D-glyceroyl phosphate + NADH + H+ (R01061, EC 1.2.1.12). Catalysed by glyceraldehyde 3-phosphate dehydrogenase (phosphorylating): gap (MAO6_14450).
* D-Glyceraldehyde 3-phosphate <=> Glycerone phosphate (R01015, EC 5.3.1.1). Catalysed by triosephosphate isomerase (TIM): tpiA (MAO6_06470).
* D-Fructose 1,6-bisphosphate <=> D-Fructose 6-phosphate. D-Fructose 1,6-bisphosphate + H2O <=> D-Fructose 6-phosphate + Orthophosphate (R00762, EC 3.1.3.11). Catalysed by fructose-1,6-bisphosphatase II: glpX (MAO6_03210).
* D-Ribose 5-phosphate <=> D-Ribulose 5-phosphate (R01056, EC 5.3.1.6). Catalysed by ribose 5-phosphate isomerase A: rpiA (MAO6_30230).
* 7,8-Dihydroneopterin <=> 6-(Hydroxymethyl)-7,8-dihydropterin. 7,8-Dihydroneopterin <=> Glycolaldehyde + 6-(Hydroxymethyl)-7,8-dihydropterin (R03504, EC 4.1.2.25). Catalysed by 7,8-dihydroneopterin aldolase/epimerase/oxygenase: folB (MAO6_08030).
* 6-(Hydroxymethyl)-7,8-dihydropterin <=> 6-Hydroxymethyl-7,8-dihydropterin diphosphate. ATP + 6-(Hydroxymethyl)-7,8-dihydropterin <=> AMP + 6-Hydroxymethyl-7,8-dihydropterin diphosphate (R03503, EC 2.7.6.3). Catalysed by 2-amino-4-hydroxy-6-hydroxymethyldihydropteridine diphosphokinase: folK_2 (MAO6_08740).
* 6-(Hydroxymethyl)-7,8-dihydropterin <=> Dihydropteroate. 6-(Hydroxymethyl)-7,8-dihydropterin + 4-Aminobenzoate <=> Dihydropteroate + H2O (R03066, EC 2.5.1.15). Catalysed by dihydropteroate synthase: folP (MAO6_09070).
* 6-Hydroxymethyl-7,8-dihydropterin diphosphate <=> Dihydropteroate. 6-Hydroxymethyl-7,8-dihydropterin diphosphate + 4-Aminobenzoate <=> Diphosphate + Dihydropteroate (R03067, EC 2.5.1.15). Catalysed by dihydropteroate synthase: folP.
* L-Methionine <=> S-Adenosyl-L-methionine. Orthophosphate + Diphosphate + S-Adenosyl-L-methionine <=> ATP + L-Methionine + H2O (R00177, EC 2.5.1.6). Catalysed by S-adenosylmethionine synthetase: metK (MAO6_00350).
* 5'-Methylthioadenosine <=> 5-Methylthio-D-ribose. 5'-Methylthioadenosine + H2O <=> Adenine + 5-Methylthio-D-ribose (R01401, EC 3.2.2.9). Catalysed by adenosylhomocysteine nucleosidase: mtnN (MAO6_09480).
* 5-Phospho-alpha-D-ribose 1-diphosphate + L-Glutamine <=> 5-Phosphoribosylamine. 5-Phosphoribosylamine + Diphosphate + L-Glutamate <=> L-Glutamine + 5-Phospho-alpha-D-ribose 1-diphosphate + H2O (R01072, EC 2.4.2.14). Catalysed by amidophosphoribosyltransferase: purF (MAO6_12720).
* 5'-Phosphoribosyl-N-formylglycinamide <=> 2-(Formamido)-N1-(5'-phosphoribosyl)acetamidine. ATP + 5'-Phosphoribosyl-N-formylglycinamide + L-Glutamine + H2O <=> ADP + Orthophosphate + 2-(Formamido)-N1-(5'-phosphoribosyl)acetamidine + L-Glutamate (R04463, EC 6.3.5.3). Catalysed by phosphoribosylformylglycinamidine synthase: purL (MAO6_27910).
* 2-(Formamido)-N1-(5'-phosphoribosyl)acetamidine <=> Aminoimidazole ribotide. ATP + 2-(Formamido)-N1-(5'-phosphoribosyl)acetamidine <=> ADP + Orthophosphate + Aminoimidazole ribotide (R04208, EC 6.3.3.1). Catalysed by phosphoribosylformylglycinamidine cyclo-ligase: purM (MAO6_11510).
* 1-(5'-Phosphoribosyl)-5-amino-4-imidazolecarboxamide <=> 1-(5'-Phosphoribosyl)-5-formamido-4-imidazolecarboxamide. 10-Formyltetrahydrofolate + 1-(5'-Phosphoribosyl)-5-amino-4-imidazolecarboxamide <=> Tetrahydrofolate + 1-(5'-Phosphoribosyl)-5-formamido-4-imidazolecarboxamide (R04560, EC 2.1.2.3). Catalysed by phosphoribosylaminoimidazolecarboxamide formyltransferase / IMP cyclohydrolase: purH (MAO6_01870).
* 1-(5'-Phosphoribosyl)-5-formamido-4-imidazolecarboxamide <=> IMP. IMP + H2O <=> 1-(5'-Phosphoribosyl)-5-formamido-4-imidazolecarboxamide (R01127, EC 3.5.4.10). Catalysed by phosphoribosylaminoimidazolecarboxamide formyltransferase / IMP cyclohydrolase: purH.
* Pyruvate <=> (S)-2-Acetolactate. (S)-2-Acetolactate + CO2 <=> 2 Pyruvate (R00226, EC 2.2.1.6). Catalysed by acetolactate synthase I/III small subunit: ilvN (MAO6_30250).
* 2-Oxobutanoate <=> (S)-2-Aceto-2-hydroxybutanoate. Pyruvate + 2-Oxobutanoate <=> (S)-2-Aceto-2-hydroxybutanoate + CO2 (R08648, EC 2.2.1.6). Catalysed by acetolactate synthase I/III small subunit: ilvN.
* D-Fructose 6-phosphate <=> D-Fructose 1,6-bisphosphate. ATP + D-Fructose 6-phosphate <=> ADP + D-Fructose 1,6-bisphosphate (R00756, EC 2.7.1.11). Catalysed by 6-phosphofructokinase 1: pfkA (MAO6_01490).
* Phosphoenolpyruvate <=> Pyruvate. ATP + Pyruvate <=> ADP + Phosphoenolpyruvate (R00200, EC 2.7.1.40). Catalysed by pyruvate kinase: pykF (MAO6_07830).
* D-erythro-1-(Imidazol-4-yl)glycerol 3-phosphate <=> 3-(Imidazol-4-yl)-2-oxopropyl phosphate. D-erythro-1-(Imidazol-4-yl)glycerol 3-phosphate <=> 3-(Imidazol-4-yl)-2-oxopropyl phosphate + H2O (R03457, EC 4.2.1.19). Catalysed by imidazoleglycerol-phosphate dehydratase / histidinol-phosphatase: hisB (MAO6_22910).
* 3-(Imidazol-4-yl)-2-oxopropyl phosphate <=> L-Histidinol phosphate. L-Histidinol phosphate + 2-Oxoglutarate <=> 3-(Imidazol-4-yl)-2-oxopropyl phosphate + L-Glutamate (R03243, EC 2.6.1.9). Catalysed by histidinol-phosphate aminotransferase: hisC.
* L-Histidinol phosphate <=> L-Histidinol. L-Histidinol phosphate + H2O <=> L-Histidinol + Orthophosphate (R03013, EC 3.1.3.15). Catalysed by imidazoleglycerol-phosphate dehydratase / histidinol-phosphatase: hisB.
* UDP-N-acetyl-alpha-D-glucosamine <=> UDP-3-O-(3-hydroxytetradecanoyl)-N-acetylglucosamine. (3R)-3-Hydroxytetradecanoyl-[acyl-carrier protein] + UDP-N-acetyl-alpha-D-glucosamine <=> Acyl-carrier protein + UDP-3-O-(3-hydroxytetradecanoyl)-N-acetylglucosamine (R04567, EC 2.3.1.129). Catalysed by UDP-N-acetylglucosamine acyltransferase: lpxA (MAO6_11320).
* UDP-3-O-(3-hydroxytetradecanoyl)-N-acetylglucosamine <=> UDP-3-O-(3-hydroxytetradecanoyl)-D-glucosamine. UDP-3-O-(3-hydroxytetradecanoyl)-N-acetylglucosamine + H2O <=> UDP-3-O-(3-hydroxytetradecanoyl)-D-glucosamine + Acetate (R04587, EC 3.5.1.108). Catalysed by UDP-3-O-[3-hydroxymyristoyl] N-acetylglucosamine deacetylase: lpxC (MAO6_29430).
* UDP-2,3-bis(3-hydroxytetradecanoyl)glucosamine + Lipid X <=> Lipid A disaccharide. UDP-2,3-bis(3-hydroxytetradecanoyl)glucosamine + Lipid X <=> UDP + Lipid A disaccharide (R04606, EC 2.4.1.182). Catalysed by lipid-A-disaccharide synthase: lpxB (MAO6_11330).
* Lauroyl-KDO2-lipid IV(A) <=> KDO2-lipid A. Tetradecanoyl-[acp] + Lauroyl-KDO2-lipid IV(A) <=> KDO2-lipid A + Acyl-carrier protein (R05075, EC 2.3.1.243). Catalysed by lauroyl-Kdo2-lipid IVA myristoyltransferase: lpxM (MAO6_05600).
* Malonyl-[acp] methyl ester <=> 3-Ketoglutaryl-[acp] methyl ester. Malonyl-[acp] methyl ester + Malonyl-[acyl-carrier protein] <=> 3-Ketoglutaryl-[acp] methyl ester + CO2 + Acyl-carrier protein (R10115, EC 2.3.1.179, 2.3.1.41). Catalysed by 3-oxoacyl-[acyl-carrier-protein] synthase I: fabB; 3-oxoacyl-[acyl-carrier-protein] synthase II: fabF.
* Glutaryl-[acp] methyl ester <=> 3-Ketopimeloyl-[acp] methyl ester. Glutaryl-[acp] methyl ester + Malonyl-[acyl-carrier protein] <=> 3-Ketopimeloyl-[acp] methyl ester + CO2 + Acyl-carrier protein (R10119, EC 2.3.1.179, 2.3.1.41). Catalysed by 3-oxoacyl-[acyl-carrier-protein] synthase I: fabB; 3-oxoacyl-[acyl-carrier-protein] synthase II: fabF.
* Pimeloyl-[acyl-carrier protein] methyl ester <=> Pimeloyl-[acyl-carrier protein]. Pimeloyl-[acyl-carrier protein] methyl ester + H2O <=> Pimeloyl-[acyl-carrier protein] + Methanol (R09725, EC 3.1.1.85). Catalysed by pimeloyl-[acyl-carrier protein] methyl ester esterase: bioH (MAO6_05320).
* Uridine <=> alpha-D-Ribose 1-phosphate. Uridine + Orthophosphate <=> Uracil + alpha-D-Ribose 1-phosphate (R01876, EC 2.4.2.3). Catalysed by uridine phosphorylase: udp (MAO6_26440).
* GTP <=> 2,5-Diamino-6-(5-phospho-D-ribosylamino)pyrimidin-4(3H)-one. GTP + 4 H2O <=> Formate + 2,5-Diamino-6-(5-phospho-D-ribosylamino)pyrimidin-4(3H)-one + 2 Orthophosphate (R00425, EC 3.5.4.25). Catalysed by 3,4-dihydroxy 2-butanone 4-phosphate synthase / GTP cyclohydrolase II: ribBA (MAO6_11120).
* D-Ribulose 5-phosphate <=> L-3,4-Dihydroxybutan-2-one 4-phosphate. D-Ribulose 5-phosphate <=> L-3,4-Dihydroxybutan-2-one 4-phosphate + Formate (R07281, EC 4.1.99.12). Catalysed by 3,4-dihydroxy 2-butanone 4-phosphate synthase / GTP cyclohydrolase II: ribBA.
* L-Tyrosine <=> Iminoglycine. L-Tyrosine + S-Adenosyl-L-methionine + Reduced acceptor <=> Iminoglycine + 4-Cresol + 5'-Deoxyadenosine + L-Methionine + Acceptor (R10246, EC 4.1.99.19). Catalysed by 2-iminoacetate synthase: thiH (MAO6_04050).
* Thiamin monophosphate <=> Thiamin diphosphate. ATP + Thiamin monophosphate <=> ADP + Thiamin diphosphate (R00617, EC 2.7.4.16). Catalysed by thiamine-monophosphate kinase: thiL (MAO6_11150).
* (2S,4S)-4-Hydroxy-2,3,4,5-tetrahydrodipicolinate <=> 2,3,4,5-Tetrahydrodipicolinate. 2,3,4,5-Tetrahydrodipicolinate + NAD+ + H2O <=> (2S,4S)-4-Hydroxy-2,3,4,5-tetrahydrodipicolinate + NADH + H+ (R04198, EC 1.17.1.8). Catalysed by 4-hydroxy-tetrahydrodipicolinate reductase: dapB (MAO6_29390).
* (2S,4S)-4-Hydroxy-2,3,4,5-tetrahydrodipicolinate <=> 2,3,4,5-Tetrahydrodipicolinate. 2,3,4,5-Tetrahydrodipicolinate + NADP+ + H2O <=> (2S,4S)-4-Hydroxy-2,3,4,5-tetrahydrodipicolinate + NADPH + H+ (R04199, EC 1.17.1.8). Catalysed by 4-hydroxy-tetrahydrodipicolinate reductase: dapB.
* LL-2,6-Diaminoheptanedioate <=> meso-2,6-Diaminoheptanedioate (R02735, EC 5.1.1.7). Catalysed by diaminopimelate epimerase: dapF (MAO6_02640).
* 2,3,4,5-Tetrahydrodipicolinate <=> N-Succinyl-2-L-amino-6-oxoheptanedioate. Succinyl-CoA + 2,3,4,5-Tetrahydrodipicolinate + H2O <=> CoA + N-Succinyl-2-L-amino-6-oxoheptanedioate (R04365, EC 2.3.1.117). Catalysed by 2,3,4,5-tetrahydropyridine-2,6-dicarboxylate N-succinyltransferase: dapD (MAO6_10060).
* 3-Oxoadipyl-CoA <=> Succinyl-CoA. Succinyl-CoA + Acetyl-CoA <=> CoA + 3-Oxoadipyl-CoA (R00829, EC 2.3.1.16). Catalysed by acetyl-CoA acyltransferase: fadA.
* Deamino-NAD+ <=> NAD+. ATP + Deamino-NAD+ + Ammonia <=> AMP + Diphosphate + NAD+ (R00189, EC 6.3.1.5). Catalysed by NAD+ synthase: nadE (MAO6_32140).
* (Z)-But-2-ene-1,2,3-tricarboxylate <=> (2S,3R)-3-Hydroxybutane-1,2,3-tricarboxylate. (2S,3R)-3-Hydroxybutane-1,2,3-tricarboxylate <=> (Z)-But-2-ene-1,2,3-tricarboxylate + H2O (R04425, EC 4.2.1.99). Catalysed by aconitate hydratase 2 / 2-methylisocitrate dehydratase: acnB_1.
* (2S,3R)-3-Hydroxybutane-1,2,3-tricarboxylate <=> Succinate. (2S,3R)-3-Hydroxybutane-1,2,3-tricarboxylate <=> Pyruvate + Succinate (R00409, EC 4.1.3.30). Catalysed by isocitrate/methylisocitrate lyase: aceA (MAO6_10100); methylisocitrate lyase: prpB (MAO6_21360).
* Enzyme N6-(dihydrolipoyl)lysine <=> Enzyme N6-(lipoyl)lysine. Enzyme N6-(dihydrolipoyl)lysine + NAD+ <=> Enzyme N6-(lipoyl)lysine + NADH + H+ (R07618, EC 1.8.1.4). Catalysed by dihydrolipoyl dehydrogenase: MAO6_06240, lpdA_1.
* 2-C-Methyl-D-erythritol 2,4-cyclodiphosphate <=> 1-Hydroxy-2-methyl-2-butenyl 4-diphosphate. 2-C-Methyl-D-erythritol 2,4-cyclodiphosphate + 2 Reduced ferredoxin <=> 1-Hydroxy-2-methyl-2-butenyl 4-diphosphate + H2O + 2 Oxidized ferredoxin (R08689, EC 1.17.7.1). Catalysed by (E)-4-hydroxy-3-methylbut-2-enyl-diphosphate synthase: ispG (MAO6_28870).
* 2-C-Methyl-D-erythritol 2,4-cyclodiphosphate <=> 1-Hydroxy-2-methyl-2-butenyl 4-diphosphate. 1-Hydroxy-2-methyl-2-butenyl 4-diphosphate + H2O + Oxidized flavodoxin <=> 2-C-Methyl-D-erythritol 2,4-cyclodiphosphate + Reduced flavodoxin (R10859, EC 1.17.7.3). Catalysed by (E)-4-hydroxy-3-methylbut-2-enyl-diphosphate synthase: ispG.
* N-Acetyl-L-glutamate <=> N-Acetyl-L-glutamate 5-phosphate. ATP + N-Acetyl-L-glutamate <=> ADP + N-Acetyl-L-glutamate 5-phosphate (R02649, EC 2.7.2.8). Catalysed by acetylglutamate kinase: argB (MAO6_06210).
* N-Acetyl-L-glutamate 5-phosphate <=> N-Acetyl-L-glutamate 5-semialdehyde. N-Acetyl-L-glutamate 5-semialdehyde + Orthophosphate + NADP+ <=> N-Acetyl-L-glutamate 5-phosphate + NADPH + H+ (R03443, EC 1.2.1.38). Catalysed by N-acetyl-gamma-glutamyl-phosphate reductase: argC (MAO6_06200).
* Nitrogen <=> Ammonia. 16 ATP + Nitrogen + 8 Reduced ferredoxin + 8 H+ + 16 H2O <=> 16 Orthophosphate + 16 ADP + 8 Oxidized ferredoxin + 2 Ammonia + Hydrogen (R05185, EC 1.18.6.1). Catalysed by nitrogenase iron protein NifH: nifH (MAO6_24020).
* 7,8-Dihydroneopterin 3'-triphosphate <=> 6-Carboxy-5,6,7,8-tetrahydropterin. 7,8-Dihydroneopterin 3'-triphosphate + H2O <=> 6-Carboxy-5,6,7,8-tetrahydropterin + Acetaldehyde + Triphosphate (R09959, EC 4.1.2.50). Catalysed by 6-pyruvoyltetrahydropterin/6-carboxytetrahydropterin synthase: queD (MAO6_15430).
* 7-Carboxy-7-carbaguanine <=> 7-Cyano-7-carbaguanine. 2 ATP + Ammonia + 7-Carboxy-7-carbaguanine <=> 2 AMP + 2 Diphosphate + 7-Cyano-7-carbaguanine (R09978, EC 6.3.4.20). Catalysed by 7-cyano-7-deazaguanine synthase: queC (MAO6_20260).
* 2-Dehydro-3-deoxy-D-arabino-heptonate 7-phosphate <=> 3-Dehydroquinate. 2-Dehydro-3-deoxy-D-arabino-heptonate 7-phosphate <=> 3-Dehydroquinate + Orthophosphate (R03083, EC 4.2.3.4). Catalysed by 3-dehydroquinate synthase: aroB (MAO6_06340).
